Nucleotides and nucleic acids in Lactobacillus plantarum WCFS1
Subsystem of EMBL GEMs Lactobacillus plantarum WCFS1, a genome-scale metabolic model of Lactobacillus plantarum WCFS1. It holds 8 reactions and 6 genes.
The model file names no subsystems; reactions are grouped by the subsystem or pathway that their identifiers have in BiGG, VMH, KEGG or MetaCyc, so a group may be only a fragment of its pathway.

1. Deoxycytidine kinase, EC 2.7.1.145, 2.7.1.213, 2.7.1.74
   ATP + Deoxycytidine → ADP + DCMP + H+  (cytosol)
   Genes: YP_004889203.1

2. NAD kinase  GTP, EC 2.7.1.23
   GTP + NAD+ → GDP + H+ + NADP+  (cytosol)
   Genes: YP_004889949.1

3. NAD kinase  dATP, EC 2.7.1.23
   DATP + NAD+ → DADP + H+ + NADP+  (cytosol)
   Genes: YP_004889949.1

4. NAD kinase  dGTP, EC 2.7.1.23
   DGTP + NAD+ → DGDP + H+ + NADP+  (cytosol)
   Genes: YP_004889949.1

5. NAD kinase  dCTP, EC 2.7.1.23
   DCTP + NAD+ → DCDP + H+ + NADP+  (cytosol)
   Genes: YP_004889949.1

6. NAD kinase  dTTP, EC 2.7.1.23
   DTTP + NAD+ → DTDP + H+ + NADP+  (cytosol)
   Genes: YP_004889949.1

7. Phosphoribosylformylglycinamidine synthase, EC 6.3.5.3
   ATP + N2-Formyl-N1-(5-phospho-D-ribosyl)glycinamide + L-Glutamine + H2O → ADP + 2-(Formamido)-N1-(5-phospho-D-ribosyl)acetamidine + L-Glutamate + 2 H+ + Phosphate  (cytosol)
   Genes: YP_004890353.1 and YP_004890354.1 and YP_004890355.1

8. Phosphoribosylaminoimidazole synthetase, EC 6.3.3.1
   ATP + 2-(Formamido)-N1-(5-phospho-D-ribosyl)acetamidine → ADP + 5-amino-1-(5-phospho-D-ribosyl)imidazole + H+ + Phosphate  (cytosol)
   Genes: YP_004890351.1

Genes: YP_004889203.1, YP_004889949.1, YP_004890351.1, YP_004890353.1, YP_004890354.1, YP_004890355.1